One subsystem of 1834196.0 (lanl/friendlyNets), a genome-scale metabolic model of Lachnoclostridium sp. YL32: 11 reactions and 6 genes.
The model file names no subsystems; reactions are grouped by the subsystem or pathway that their identifiers have in BiGG, VMH, KEGG or MetaCyc, so a group may be only a fragment of its pathway.

reaction | equation | compartment | EC | gene rule | PMID
Octanoyl-CoA:oxygen 2-oxidoreductase | FAD + Octanoyl-CoA + H+ <=> FADH2 + (2E)-Octenoyl-CoA | cytosol | 1.3.3.6, 1.3.99.-, 1.3.99.13 | WP_002584685.1 | -
(S)-3-Hydroxybutanoyl-CoA:NAD+ oxidoreductase | NAD + (S)-3-Hydroxybutyryl-CoA <=> NADH + H+ + Acetoacetyl-CoA | cytosol | 1.1.1.211, 1.1.1.35 | WP_065547227.1 | -
Acetyl-CoA:acetyl-CoA C-acetyltransferase | 2 Acetyl-CoA <=> CoA + Acetoacetyl-CoA | cytosol | 2.3.1.9 | WP_065551166.1 or WP_065549216.1 or WP_065549079.1 or WP_065551166.1 or WP_065549216.1 or WP_065549079.1 | -
Lauroyl-CoA:(acceptor) 2,3-oxidoreductase | Lauroyl-CoA + FAD + H+ <=> (2E)-Dodecenoyl-CoA + FADH2 | cytosol | 1.3.3.6, 1.3.99.-, 1.3.99.13 | WP_002584685.1 | -
Decanoyl-CoA:(acceptor) 2,3-oxidoreductase | Decanoyl-CoA + FAD + H+ <=> FADH2 + (2E)-Decenoyl-CoA | cytosol | 1.3.3.6, 1.3.99.-, 1.3.99.13 | WP_002584685.1 | -
Glutaryl-CoA:(acceptor) 2,3-oxidoreductase (decarboxylating) | Glutaryl-CoA + FAD + H+ => CO2 + Crotonyl-CoA + FADH2 | cytosol | 1.3.99.7 | WP_002584685.1 | -
Butanoyl-CoA:oxygen 2-oxidoreductase | Crotonyl-CoA + FADH2 => FAD + H+ + Butyryl-CoA | cytosol | 1.3.3.6, 1.3.8.1, 1.3.99.- | WP_002584685.1 or WP_065548091.1 | -
(S)-3-Hydroxybutanoyl-CoA hydro-lyase | (S)-3-Hydroxybutyryl-CoA <=> H2O + Crotonyl-CoA | cytosol | 4.2.1.-, 4.2.1.17, 4.2.1.55 | WP_065547227.1 | -
Tetradecanoyl-CoA:(acceptor) 2,3-oxidoreductase | FAD + H+ + Myristoyl-CoA <=> (2E)-Tetradecenoyl-CoA + FADH2 | cytosol | 1.3.3.6, 1.3.99.-, 1.3.99.13 | WP_002584685.1 | -
Palmitoyl-CoA:oxygen 2-oxidoreductase | FAD + H+ + Palmitoyl-CoA <=> FADH2 + (2E)-Hexadecenoyl-CoA | cytosol | 1.3.3.6, 1.3.8.9, 1.3.99.- | WP_002584685.1 | -
Hexanoyl-CoA:(acceptor) 2,3-oxidoreductase | FAD + H+ + Hexanoyl-CoA <=> (2E)-Hexenoyl-CoA + FADH2 | cytosol | 1.3.3.6, 1.3.8.1, 1.3.99.- | WP_002584685.1 | -

Genes: WP_002584685.1, WP_065547227.1, WP_065551166.1, WP_065549216.1, WP_065549079.1, WP_065548091.1

Subsystem: Fatty Acid Degradation